A KEGG organism pathway
Organism: Bacillus cereus G9842 (Prokaryotes > Bacteria > Bacilli > Bacillus)
Genes are placed on KEGG's reference pathway by orthology. The organism may not use every step.

## Reaction sequence 1
1. Acetyl-CoA <=> Acetyl phosphate. Acetyl-CoA + Orthophosphate <=> CoA + Acetyl phosphate (R00230, EC 2.3.1.8). Catalysed by phosphate acetyltransferase: pta (BCG9842_B5441).
2. Acetyl phosphate <=> Acetate. ATP + Acetate <=> ADP + Acetyl phosphate (R00315, EC 2.7.2.1). Catalysed by acetate kinase: ackA (BCG9842_B0489).

## Further reactions
L-Glutamate => 2-Oxoglutarate. L-Glutamate + NAD+ + H2O <=> 2-Oxoglutarate + Ammonia + NADH + H+ (R00243, EC 1.4.1.2). Catalysed by glutamate dehydrogenase: gudB (BCG9842_B3799).
Taurine + Pyruvate <=> Sulfoacetaldehyde + L-Alanine (R05652, EC 2.6.1.77). Catalysed by taurine-pyruvate aminotransferase: BCG9842_B3671.
L-Alanine <=> Pyruvate. L-Alanine + NAD+ + H2O <=> Pyruvate + Ammonia + NADH + H+ (R00396, EC 1.4.1.1). Catalysed by alanine dehydrogenase: ald2 (BCG9842_B0504), ald1 (BCG9842_B4707).

Name of this pathway: Taurine and hypotaurine metabolism - Bacillus cereus G9842
KEGG pathway bcg00430
Class: Metabolism > Metabolism of other amino acids

## Modules complete in this genome
Phosphate acetyltransferase-acetate kinase pathway, acetyl-CoA => acetate (M00579)
